Cardiolipin Biosynthesis CL(i-13:0/i-13:0/i-15:0/19:0) (SMP0496518)

Organism: Mus musculus
Category: Metabolite Pathway / Metabolic

Description:
Cardiolipin (CL) is an important component of the inner mitochondrial membrane where it constitutes about 20% of the total lipid composition. It is essential for the optimal function of numerous enzymes that are involved in mitochondrial energy metabolism (Wikipedia). Cardiolipin biosynthesis occurs mainly in the mitochondria, but there also exists an alternative synthesis route for CDP-diacylglycerol that takes place in the endoplasmic reticulum. This second route may supplement this pathway. All membrane-localized enzymes are coloured dark green in the image. First, dihydroxyacetone phosphate (or glycerone phosphate) from glycolysis is used by the cytosolic enzyme glycerol-3-phosphate dehydrogenase [NAD(+)] to synthesize sn-glycerol 3-phosphate. Second, the mitochondrial outer membrane enzyme glycerol-3-phosphate acyltransferase esterifies an acyl-group to the sn-1 position of sn-glycerol 3-phosphate to form 1-acyl-sn-glycerol 3-phosphate (lysophosphatidic acid or LPA). Third, the enzyme 1-acyl-sn-glycerol-3-phosphate acyltransferase converts LPA into phosphatidic acid (PA or 1,2-diacyl-sn-glycerol 3-phosphate) by esterifying an acyl-group to the sn-2 position of the glycerol backbone. PA is then transferred to the inner mitochondrial membrane to continue cardiolipin synthesis. Fourth, magnesium-dependent phosphatidate cytidylyltransferase catalyzes the conversion of PA into CDP-diacylglycerol. Fifth, CDP-diacylglycerol--glycerol-3-phosphate 3-phosphatidyltransferase synthesizes phosphatidylglycerophosphate (PGP). Sixth, phosphatidylglycerophosphatase and protein-tyrosine phosphatase dephosphorylates PGP to form phosphatidylglycerol (PG). Last, cardiolipin synthase catalyzes the synthesis of cardiolipin by transferring a phosphatidyl group from a second CDP-diacylglycerol to PG. It requires a divalent metal cation cofactor.

Reactions among these elements:
1. Dihydroxyacetone phosphate + NADH => Glycerol 3-phosphate + NAD; catalysed by Glycerol-3-phosphate dehydrogenase [NAD(+)], cytoplasmic (Gpd1)
2. Isotridecanoyl-CoA + Glycerol 3-phosphate => Coenzyme A + LysoPA(i-13:0/0:0); catalysed by Glycerol-3-phosphate acyltransferase
3. LysoPA(i-13:0/0:0) + Isotridecanoyl-CoA => PA(i-13:0/i-13:0) + Coenzyme A; catalysed by 1-Acyl-sn-glycerol-3-phosphate acyltransferase epsilon
4. Cytidine triphosphate + PA(i-13:0/i-13:0) => Pyrophosphate + CDP-DG(i-13:0/i-13:0); catalysed by Phosphatidate cytidylyltransferase 2
5. CDP-DG(i-13:0/i-13:0) + Glycerol 3-phosphate => PGP(i-13:0/i-13:0) + Cytidine monophosphate; catalysed by CDP-diacylglycerol--glycerol-3-phosphate 3-phosphatidyltransferase, mitochondrial

Proteins:
Glycerol-3-phosphate dehydrogenase [NAD(+)], cytoplasmic (Gpd1, P13707); Glycerol-3-phosphate dehydrogenase [NAD(+)], cytoplasmic (Gpd1, Q5DTS5); 1-Acyl-sn-glycerol-3-phosphate acyltransferase epsilon (Agpat5, Q9D1E8); 1-acyl-sn-glycerol-3-phosphate acyltransferase epsilon (Agpat5, Q8CGN6); Phosphatidate cytidylyltransferase 2 (Cds2, Q99L43); Phosphatidate cytidylyltransferase 2 (Cds2, Q6NSU1); CDP-diacylglycerol--glycerol-3-phosphate 3-phosphatidyltransferase, mitochondrial (Pgs1, Q8BHF7); CDP-diacylglycerol--glycerol-3-phosphate 3-phosphatidyltransferase, mitochondrial (Pgs1, Q8R4R7); Phosphatidylglycerophosphatase and protein-tyrosine phosphatase 1 (Ptpmt1, Q66GT5); Phosphatidylglycerophosphatase and protein-tyrosine phosphatase 1 (Ptpmt1, Q9D622); Glycerol-3-phosphate acyltransferase; Cardiolipin synthase

Genes in the diagram:
Gpam, Crls1

Metabolites:
CDP-DG(i-13:0/i-13:0); Coenzyme A; Cytidine monophosphate; Cytidine triphosphate; Dihydroxyacetone phosphate; Glycerol 3-phosphate; Hydrogen Ion; Isotridecanoyl-CoA; LysoPA(i-13:0/0:0); NAD; NADH; PA(i-13:0/i-13:0); PG(16:0/16:0); PGP(i-13:0/i-13:0); Phosphate; Pyrophosphate; Water

References:
PMID 3027100, PMID 3755721, PMID 3015943, PMID 1721057, PMID 16682971, PMID 16141072